Energy Production and Conversion in an organism or community that the file does not name
Subsystem of SRR9219953.asm1 (Gibbons-Lab/2021_microbiome_course_data), a genome-scale metabolic model of an organism or community that the file does not name. It holds 11 reactions and 9 genes.
The model file names no subsystems; reactions are grouped by the subsystem or pathway that their identifiers have in BiGG, VMH, KEGG or MetaCyc, so a group may be only a fragment of its pathway.

reaction | equation | compartment | EC | gene rule | PMID
6PHBG2: Salicin 6-phosphate glucohydrolase | H2O + Salicin 6-phosphate <=> 2-(Hydroxymethyl)phenol + Beta D glucose 6 phosphate | cytosol | - | k141_84_275 | -
ACYP_3: Acylphosphatase (2) | Acetyl phosphate + H2O => Acetate + H+ + Phosphate | cytosol | - | k141_95_583 | -
ACS_1: Acetyl-CoA synthetase | Acetate + ATP + CoA => Acetyl-CoA + AMP + Diphosphate | cytosol | - | k141_59_65 | -
ICITRED: Isocitrate:NADP+ oxidoreductase (decarboxylating) | Isocitrate + NADP+ <=> H+ + NADPH + Oxalosuccinate | cytosol | - | k141_95_434 | -
OSUCCL: Oxalosuccinate carboxy-lyase (2-oxoglutarate-forming) | H+ + Oxalosuccinate => 2-Oxoglutarate + CO2 | cytosol | - | k141_95_434 | -
L_LACD3_1: Lactate-quinone oxidoreductase | L-Lactate + Menaquinone 7 => Menaquinol 7 + Pyruvate | cytosol | - | k141_111_23 | -
POX3: Pyruvate:menaquinone oxidoreductase | H2O + Menaquinone 7 + Pyruvate => Acetate + CO2 + Menaquinol 7 | cytosol | - | k141_95_734 | -
MDH3_1: Malate dehydrogenase (menaquinone 7 as acceptor) | L-Malate + Menaquinone 7 => Menaquinol 7 + Oxaloacetate | cytosol | - | k141_111_23 | -
PFK_4: Phosphofructokinase (s7p) | ATP + Sedoheptulose 7-phosphate => ADP + Sedoheptulose 1,7-bisphosphate + H+ | cytosol | - | k141_45_55 | -
GAPD_1: Glyceraldehyde-3-phosphate dehydrogenase | Glyceraldehyde 3-phosphate + NAD+ + Phosphate => 3-Phospho-D-glyceroyl phosphate + NADH + H+ | cytosol | - | k141_95_57 | -
GAPDy: Glyceraldehyde-3-phosphate dehydrogenase (NADP) | 3-Phospho-D-glyceroyl phosphate + NADPH + H+ => Glyceraldehyde 3-phosphate + NADP+ + Phosphate | cytosol | - | k141_84_296 | -

Genes: k141_84_275, k141_59_65, k141_95_583, k141_95_57, k141_84_296, k141_95_434, k141_111_23, k141_45_55, k141_95_734